One subsystem of 831.0 (lanl/friendlyNets), a genome-scale metabolic model of Butyrivibrio fibrisolvens: 11 reactions and 11 genes.
The model file names no subsystems; reactions are grouped by the subsystem or pathway that their identifiers have in BiGG, VMH, KEGG or MetaCyc, so a group may be only a fragment of its pathway.

1. 5-Amino-2-oxopentanoate:2-oxoglutarate aminotransferase, EC 2.6.1.9
   L-histidinol-phosphate + 2-Oxoglutarate ⇌ imidazole acetol-phosphate + L-Glutamate  (cytosol)
   Genes: WP_110072713.1

2. 1-(5-phospho-D-ribosyl)-ATP:diphosphate phospho-alpha-D-ribosyl-transferase, EC 2.4.2.17
   ATP + PRPP → Phosphoribosyl-ATP + PPi + H+  (cytosol)
   Genes: WP_110073444.1 or WP_022753150.1

3. Phosphoribosyl-ATP pyrophosphohydrolase, EC 3.6.1.31
   H2O + Phosphoribosyl-ATP → PPi + 2 H+ + Phosphoribosyl-AMP  (cytosol)
   Genes: WP_110073447.1

4. 1-(5-phospho-D-ribosyl)-AMP 1,6-hydrolase, EC 3.5.4.19
   Phosphoribosyl-AMP + H2O ⇌ phosphoribosylformiminoaicar-phosphate  (cytosol)
   Genes: WP_110073447.1

5. N-(5'-Phospho-D-ribosylformimino)-5-amino-1- (5''-phospho-D-ribosyl)-4-imidazolecarboxamide ketol-isomerase, EC 5.3.1.16
   H+ + phosphoribosylformiminoaicar-phosphate ⇌ phosphoribulosylformimino-AICAR-phosphate  (cytosol)
   Genes: WP_027218911.1

6. Imidazole-glycerol-3-phosphate synthase, EC 2.4.2.-, 4.1.3.-, 4.3.2.10
   L-Glutamine + phosphoribulosylformimino-AICAR-phosphate → D-erythro-imidazol-glycerol-phosphate + L-Glutamate + 2 H+ + AICAR  (cytosol)
   Genes: WP_022753918.1 or WP_022753917.1

7. D-erythro-1-(Imidazol-4-yl)glycerol 3-phosphate hydro-lyase, EC 4.2.1.19
   D-erythro-imidazol-glycerol-phosphate → H2O + imidazole acetol-phosphate  (cytosol)
   Genes: WP_110073446.1

8. L-Histidinol-phosphate phosphohydrolase, EC 3.1.3.15
   H2O + L-histidinol-phosphate → L-Histidinol + Phosphate  (cytosol)
   Genes: WP_110073094.1

9. L-Histidinol:NAD+ oxidoreductase, EC 1.1.1.23
   NAD + L-Histidinol ⇌ L-Histidinal + NADH + H+  (cytosol)
   Genes: WP_110073445.1

10. L-Histidinal:NAD+ oxidoreductase, EC 1.1.1.23
   H2O + NAD + L-Histidinal → L-Histidine + NADH + 2 H+  (cytosol)
   Genes: WP_110073445.1

11. Imidazole acetaldehyde:NAD+ oxidoreductase, EC 1.2.1.3
   Imidazole acetaldehyde + H2O + NAD → 4-Imidazoleacetate + NADH + 2 H+  (cytosol)
   Genes: WP_110074509.1

Genes: WP_110072713.1, WP_110073444.1, WP_022753150.1, WP_110073094.1, WP_110073445.1, WP_110073447.1, WP_027218911.1, WP_022753918.1, WP_022753917.1, WP_110074509.1, WP_110073446.1

Subsystem: Histidine metabolism